# Cardiolipin Biosynthesis CL(16:0/18:0/16:0/22:6(4Z,7Z,10Z,13Z,16Z,19Z)) (SMP0027109, PW027986)

Organism: Homo sapiens
Category: Metabolic

## Summary
Cardiolipin (CL) is an important component of the inner mitochondrial membrane where it constitutes about 20% of the total lipid composition. It is essential for the optimal function of numerous enzymes that are involved in mitochondrial energy metabolism. (Wikipedia) Cardiolipin biosynthesis occurs mainly in the mitochondria, but there also exists an alternative synthesis route for CDP-diacylglycerol that takes place in the endoplasmic reticulum. This second route may supplement this pathway. All membrane-localized enzymes are coloured dark green in the image. First, dihydroxyacetone phosphate (or glycerone phosphate) from glycolysis is used by the cytosolic enzyme glycerol-3-phosphate dehydrogenase [NAD(+)] to synthesize sn-glycerol 3-phosphate. Second, the mitochondrial outer membrane enzyme glycerol-3-phosphate acyltransferase esterifies an acyl-group to the sn-1 position of sn-glycerol 3-phosphate to form 1-acyl-sn-glycerol 3-phosphate (lysophosphatidic acid or LPA). Third, the enzyme 1-acyl-sn-glycerol-3-phosphate acyltransferase converts LPA into phosphatidic acid (PA or 1,2-diacyl-sn-glycerol 3-phosphate) by esterifying an acyl-group to the sn-2 position of the glycerol backbone. PA is then transferred to the inner mitochondrial membrane to continue cardiolipin synthesis. Fourth, magnesium-dependent phosphatidate cytidylyltransferase catalyzes the conversion of PA into CDP-diacylglycerol. Fifth, CDP-diacylglycerol--glycerol-3-phosphate 3-phosphatidyltransferase synthesizes phosphatidylglycerophosphate (PGP). Sixth, phosphatidylglycerophosphatase and protein-tyrosine phosphatase dephosphorylates PGP to form phosphatidylglycerol (PG). Last, cardiolipin synthase catalyzes the synthesis of cardiolipin by transferring a phosphatidyl group from a second CDP-diacylglycerol to PG. It requires a divalent metal cation cofactor.

## Reactions and transport
1. NADH + Dihydroxyacetone phosphate + Hydrogen Ion => NAD + Glycerol 3-phosphate; enzyme: Glycerol-3-phosphate dehydrogenase [NAD(+)], cytoplasmic (GPD1)
2. Palmityl-CoA + Glycerol 3-phosphate => Coenzyme A + LPA(16:0/0:0); enzyme: Glycerol-3-phosphate acyltransferase 1, mitochondrial (GPAM)
3. Stearoyl-CoA + LPA(16:0/0:0) => Coenzyme A + PA(16:0/18:0); enzyme: 1-acyl-sn-glycerol-3-phosphate acyltransferase epsilon (AGPAT5)
4. Cytidine triphosphate + PA(16:0/18:0) => CDP-DG(16:0/18:0) + Pyrophosphate; enzyme: Phosphatidate cytidylyltransferase 2 (CDS2); EC 2.7.7.41
5. CDP-DG(16:0/18:0) + Glycerol 3-phosphate => Cytidine monophosphate + PGP(16:0/18:0); enzyme: CDP-diacylglycerol--glycerol-3-phosphate 3-phosphatidyltransferase, mitochondrial (PGS1); EC 2.7.8.5
6. Water + PGP(16:0/18:0) => PG(16:0/18:0) + Phosphate; enzyme: Phosphatidylglycerophosphatase and protein-tyrosine phosphatase 1 (PTPMT1)
7. CDP-DG(16:0/22:6(4Z,7Z,10Z,13Z,16Z,19Z)) + PG(16:0/18:0) => CL(16:0/18:0/16:0/22:6(4Z,7Z,10Z,13Z,16Z,19Z)) + Cytidine monophosphate; enzyme: Cardiolipin synthase (CRLS1)

## Linked pathways
Glycolysis via Dihydroxyacetone phosphate

## Proteins
Phosphatidate cytidylyltransferase 2 (CDS2, O95674); Cardiolipin synthase (CRLS1, Q9UJA2); CDP-diacylglycerol--glycerol-3-phosphate 3-phosphatidyltransferase, mitochondrial (PGS1, Q32NB8); Glycerol-3-phosphate acyltransferase 1, mitochondrial (GPAM, Q9HCL2); Glycerol-3-phosphate dehydrogenase [NAD(+)], cytoplasmic (GPD1, P21695); Phosphatidylglycerophosphatase and protein-tyrosine phosphatase 1 (PTPMT1, Q8WUK0); 1-acyl-sn-glycerol-3-phosphate acyltransferase epsilon (AGPAT5, Q9NUQ2)

## Metabolites
CDP-DG(16:0/18:0); CDP-DG(16:0/22:6(4Z,7Z,10Z,13Z,16Z,19Z)); CL(16:0/18:0/16:0/22:6(4Z,7Z,10Z,13Z,16Z,19Z)); Coenzyme A; Cytidine monophosphate; Cytidine triphosphate; Dihydroxyacetone phosphate; Glycerol 3-phosphate; Hydrogen Ion; LPA(16:0/0:0); NAD; NADH; PA(16:0/18:0); PG(16:0/18:0); PGP(16:0/18:0); Palmityl-CoA; Phosphate; Pyrophosphate; Stearoyl-CoA; Water

## References
PMID 16678169, PMID 21173190, PMID 22409430, PMID 18238778, PMID 16460752, PMID 24549054, PMID 7772607, PMID 14702039, PMID 17974005